Fatty acid biosynthesis in Paenibacillus polymyxa
Subsystem of Paenibacillus_polymyxa_IIF5SW_B3 (RamanLab/Metabolic-Modelling-of-the-ISS-Microbiome), a genome-scale metabolic model of Paenibacillus polymyxa. It holds 28 reactions and 15 genes.
The model file names no subsystems; reactions are grouped by the subsystem or pathway that their identifiers have in BiGG, VMH, KEGG or MetaCyc, so a group may be only a fragment of its pathway.

1. biotin-carboxyl-carrier-protein:carbon-dioxide ligase (ADP-forming) (rxn06672_c0), EC 6.3.4.14
   ATP + H2CO3 + Holo-[carboxylase] <-> ADP + Phosphate + H+ + Carboxybiotin-carboxyl-carrier protein  (cytosol)
   Genes: HUN97_12425 and HUN97_11360 and HUN97_11355

2. Dodecanoyl-[acyl-carrier protein]:malonyl-CoA C-acyltransferase(decarboxylating, oxoacyl- and enoyl-reducing) (rxn05324_c0), EC 1.3.1.9, 2.3.1.86
   NADH + 2 H+ + (2E)-Dodecenoyl-[acp] -> NAD + Dodecanoyl-ACP  (cytosol)
   Genes: HUN97_23015

3. dodecanoyl-[acyl-carrier-protein]:malonyl-[acyl-carrier-protein] C-acyltransferase (decarboxylating) (rxn05345_c0), EC 2.3.1.179, 2.3.1.86, 2.3.1.41, 2.3.1.180, 2.3.1.85
   Dodecanoyl-ACP + Malonyl-acyl-carrierprotein- -> CO2 + 3-oxotetradecanoyl-acp + ACP  (cytosol)
   Genes: HUN97_22995 and HUN97_01850 and HUN97_01345 and HUN97_01365 and HUN97_07510

4. (3R)-3-Hydroxytetradecanoyl-[acyl-carrier-protein]:NADP+ oxidoreductase (rxn05342_c0), EC 2.3.1.85, 1.1.1.100, 2.3.1.86
   NADP + HMA <-> NADPH + 3-oxotetradecanoyl-acp  (cytosol)
   Genes: HUN97_24305

5. [Acyl-carrier-protein] acetyltransferase (rxn05458_c0)
   CoA + H+ + hexadecanoyl-acp <-> Palmitoyl-CoA + ACP  (cytosol)
   Genes: HUN97_06575 and HUN97_05630 and HUN97_25065 and HUN97_01360

6. Malonyl-CoA:[acyl-carrier-protein] S-malonyltransferase (rxn05465_c0), EC 2.3.1.85, 2.3.1.39, 2.3.1.86
   H+ + Malonyl-CoA + ACP <-> CoA + Malonyl-acyl-carrierprotein-  (cytosol)
   Genes: HUN97_25065 and HUN97_05630 and HUN97_06575 and HUN97_01360

7. butyryl-[acyl-carrier protein]:malonyl-[acyl-carrier-protein] C-acyltransferase (decarboxylating) (rxn05346_c0), EC 2.3.1.179, 2.3.1.86, 2.3.1.41, 2.3.1.180, 2.3.1.85
   Butyryl-ACP + Malonyl-acyl-carrierprotein- -> CO2 + 3-Oxohexanoyl-[acp] + ACP  (cytosol)
   Genes: HUN97_22995 and HUN97_01850 and HUN97_01345 and HUN97_07510 and HUN97_01365

8. (3R)-3-Hydroxyhexanoyl-[acyl-carrier-protein]:NADP+ oxidoreductase (rxn05337_c0), EC 2.3.1.85, 1.1.1.100, 2.3.1.86
   NADP + D-3-Hydroxyhexanoyl-[acp] <-> NADPH + 3-Oxohexanoyl-[acp]  (cytosol)
   Genes: HUN97_24305

9. acetyl-CoA:[acyl-carrier-protein] S-acetyltransferase (rxn05349_c0), EC 2.3.1.179, 2.3.1.86, 2.3.1.38, 2.3.1.180, 2.3.1.85
   Acetyl-CoA + ACP <-> CoA + Acetyl-ACP  (cytosol)
   Genes: HUN97_22995 and HUN97_01850 and HUN97_01345 and HUN97_07510 and HUN97_01365

10. Acyl-[acyl-carrier-protein]:malonyl-[acyl-carrier-protein] C-acyltransferase (decarboxylating) (rxn05347_c0), EC 2.3.1.179, 2.3.1.86, 2.3.1.41, 2.3.1.180, 2.3.1.85
   Malonyl-acyl-carrierprotein- + Acetyl-ACP -> CO2 + Acetoacetyl-ACP + ACP  (cytosol)
   Genes: HUN97_22995 and HUN97_01850 and HUN97_01345 and HUN97_07510 and HUN97_01365

11. (3R)-3-Hydroxybutanoyl-[acyl-carrier protein]:NADP+ oxidoreductase (rxn05339_c0), EC 2.3.1.85, 1.1.1.100, 2.3.1.86
   NADP + (R)-3-Hydroxybutanoyl-[acyl-carrier protein] <-> NADPH + Acetoacetyl-ACP  (cytosol)
   Genes: HUN97_24305

12. hexanoyl-[acyl-carrier protein]:malonyl-[acyl-carrier-protein] C-acyltransferase (decarboxylating) (rxn05350_c0), EC 2.3.1.179, 2.3.1.86, 2.3.1.41, 2.3.1.180, 2.3.1.85
   H+ + Hexanoyl-ACP + Malonyl-acyl-carrierprotein- -> CO2 + 3-oxooctanoyl-acp + ACP  (cytosol)
   Genes: HUN97_22995 and HUN97_01850 and HUN97_01345 and HUN97_07510 and HUN97_01365

13. (3R)-3-Hydroxyoctanoyl-[acyl-carrier-protein]:NADP+ oxidoreductase (rxn05341_c0), EC 2.3.1.85, 1.1.1.100, 2.3.1.86
   NADP + (R)-3-Hydroxyoctanoyl-[acyl-carrier protein] <-> NADPH + H+ + 3-oxooctanoyl-acp  (cytosol)
   Genes: HUN97_24305

14. Decanoyl-[acyl-carrier protein]:malonyl-[acyl-carrier-protein] C-acyltransferase (decarboxylating) (rxn05348_c0), EC 2.3.1.179, 2.3.1.86, 2.3.1.41, 2.3.1.180, 2.3.1.85
   Decanoyl-ACP + Malonyl-acyl-carrierprotein- -> CO2 + 3-oxododecanoyl-acp + ACP  (cytosol)
   Genes: HUN97_22995 and HUN97_01850 and HUN97_01345 and HUN97_07510 and HUN97_01365

15. (3R)-3-Hydroxydodecanoyl-[acyl-carrier-protein]:NADP+ oxidoreductase (rxn05340_c0), EC 2.3.1.85, 1.1.1.100, 2.3.1.86
   NADP + D-3-Hydroxydodecanoyl-[acp] <-> NADPH + 3-oxododecanoyl-acp  (cytosol)
   Genes: HUN97_24305

16. Tetradecanoyl-[acyl-carrier protein]:malonyl-[acyl-carrier-protein] C-acyltransferase (decarboxylating) (rxn05344_c0), EC 2.3.1.179, 2.3.1.86, 2.3.1.41, 2.3.1.180, 2.3.1.85
   Myristoyl-ACP + Malonyl-acyl-carrierprotein- -> CO2 + 3-oxohexadecanoyl-acp + ACP  (cytosol)
   Genes: HUN97_22995 and HUN97_01850 and HUN97_01345 and HUN97_01365 and HUN97_07510

17. (3R)-3-Hydroxypalmitoyl-[acyl-carrier-protein]:NADP+ oxidoreductase (rxn05336_c0), EC 2.3.1.85, 1.1.1.100, 2.3.1.86
   NADP + R-3-hydroxypalmitoyl-acyl-carrierprotein- <-> NADPH + 3-oxohexadecanoyl-acp  (cytosol)
   Genes: HUN97_24305

18. Octanoyl-[acyl-carrier protein]:malonyl-[acyl-carrier-protein] C-acyltransferase (decarboxylating) (rxn05343_c0), EC 2.3.1.179, 2.3.1.86, 2.3.1.41, 2.3.1.180, 2.3.1.85
   Octanoyl-ACP + Malonyl-acyl-carrierprotein- -> CO2 + 3-oxodecanoyl-acp + ACP  (cytosol)
   Genes: HUN97_22995 and HUN97_01850 and HUN97_01345 and HUN97_01365 and HUN97_07510

19. (3R)-3-Hydroxydecanoyl-[acyl-carrier-protein]:NADP+ oxidoreductase (rxn05338_c0), EC 2.3.1.85, 1.1.1.100, 2.3.1.86
   NADP + (R)-3-Hydroxydecanoyl-[acyl-carrier protein] <-> NADPH + H+ + 3-oxodecanoyl-acp  (cytosol)
   Genes: HUN97_24305

20. Decanoyl-[acyl-carrier protein]:malonyl-CoA C-acyltransferase(decarboxylating, oxoacyl- and enoyl-reducing) (rxn05327_c0), EC 1.3.1.9, 2.3.1.86
   NADH + 2 H+ + (2E)-Decenoyl-[acp] -> NAD + Decanoyl-ACP  (cytosol)
   Genes: HUN97_23015

21. Butyryl-[acyl-carrier protein]:malonyl-CoA C-acyltransferase(decarboxylating, oxoacyl- and enoyl-reducing) (rxn05322_c0), EC 1.3.1.9, 2.3.1.86
   NADH + 2 H+ + But-2-enoyl-[acyl-carrier protein] -> NAD + Butyryl-ACP  (cytosol)
   Genes: HUN97_23015

22. rxn07579 (rxn07579_c0), EC 1.3.1.-, 1.3.1.9
   NADH + H+ + (2E)-Octadecenoyl-[acp] <-> NAD + Stearoyl-[acyl-carrier protein]  (cytosol)
   Genes: HUN97_23015

23. fatty-acid--CoA ligase (hexadecenoate), peroxisomal (rxn09450_c0)
   ATP + CoA + hexadecenoate -> PPi + AMP + Hexadecenoyl-CoA  (cytosol)
   Genes: HUN97_23010

24. Octanoyl-[acyl-carrier protein]:malonyl-CoA C-acyltransferase(decarboxylating, oxoacyl- and enoyl-reducing) (rxn05325_c0), EC 1.3.1.9, 2.3.1.86
   NADH + H+ + (2E)-Octenoyl-[acp] -> NAD + Octanoyl-ACP  (cytosol)
   Genes: HUN97_23015

25. Palmitate:CoA ligase (AMP-forming) (rxn00947_c0), EC 6.2.1.3
   ATP + CoA + Palmitate -> PPi + AMP + H+ + Palmitoyl-CoA  (cytosol)
   Genes: HUN97_23010

26. Hexadecanoyl-[acyl-carrier protein]:malonyl-CoA C-acyltransferase(decarboxylating, oxoacyl- and enoyl-reducing) (rxn05328_c0), EC 1.3.1.9, 2.3.1.86
   NADH + H+ + (2E)-Hexadecenoyl-[acp] -> NAD + hexadecanoyl-acp  (cytosol)
   Genes: HUN97_23015

27. Tetradecanoyl-[acyl-carrier protein]:malonyl-CoA C-acyltransferase(decarboxylating, oxoacyl- and enoyl-reducing) (rxn05323_c0), EC 1.3.1.9, 2.3.1.86
   NADH + 2 H+ + (2E)-Tetradecenoyl-[acp] -> NAD + Myristoyl-ACP  (cytosol)
   Genes: HUN97_23015

28. Hexanoyl-[acyl-carrier protein]:malonyl-CoA C-acyltransferase(decarboxylating, oxoacyl- and enoyl-reducing) (rxn05326_c0), EC 1.3.1.9, 2.3.1.86
   NADH + H+ + (2E)-Hexenoyl-[acp] -> NAD + Hexanoyl-ACP  (cytosol)
   Genes: HUN97_23015

Genes: HUN97_22995, HUN97_01850, HUN97_01345, HUN97_07510, HUN97_01365, HUN97_12425, HUN97_11360, HUN97_11355, HUN97_23015, HUN97_06575, HUN97_05630, HUN97_25065, HUN97_01360, HUN97_24305, HUN97_23010